One subsystem of MS_reconstructed_model.sbml (mishakula-group/BioEMMA_article), a genome-scale metabolic model of an organism or community that the file does not name: 17 reactions and 14 genes.
The model file names no subsystems; reactions are grouped by the subsystem or pathway that their identifiers have in BiGG, VMH, KEGG or MetaCyc, so a group may be only a fragment of its pathway.

1. GTP 8,9-hydrolase, EC 3.5.4.16
   H2O + GTP → Formamidopyrimidine nucleoside triphosphate  (cytosol)
   Genes: JOIDHODP_02487

2. formamidopyrimidine nucleoside triphosphate amidohydrolase, EC 3.5.4.16
   H2O + Formamidopyrimidine nucleoside triphosphate ⇌ Formate + H+ + 2,5-Diaminopyrimidine nucleoside triphosphate  (cytosol)
   Genes: JOIDHODP_02487

3. 2,5-Diaminopyrimidine nucleoside triphosphate mutase, EC 3.5.4.16
   2,5-Diaminopyrimidine nucleoside triphosphate ⇌ 2,5-Diamino-6-(5'-triphosphoryl-3',4'-trihydroxy-2'-oxopentyl)- amino-4-oxopyrimidine  (cytosol)
   Genes: JOIDHODP_02109 or JOIDHODP_02487

4. 2-Amino-4-hydroxy-6-(erythro-1,2,3-trihydroxypropyl) dihydropteridine triphosphate hydrolase, EC 3.5.4.16
   2,5-Diamino-6-(5'-triphosphoryl-3',4'-trihydroxy-2'-oxopentyl)- amino-4-oxopyrimidine → H2O + 7,8-Dihydroneopterin 3'-triphosphate  (cytosol)
   Genes: JOIDHODP_03652 or JOIDHODP_02487

5. 2-Amino-4-hydroxy-6-(erythro-1,2,3-trihydroxypropyl) dihydropteridine triphosphate phosphohydrolase (alkaline optimum), EC 3.1.3.1
   3 H2O + 7,8-Dihydroneopterin 3'-triphosphate → 3 Phosphate + 3 H+ + Dihydroneopterin  (cytosol)
   Genes: JOIDHODP_02310

6. 2-amino-4-hydroxy-6-(D-erythro-1,2,3-trihydroxypropyl)-7,8-dihydropteridine glycolaldehyde-lyase, EC 4.1.2.25
   Dihydroneopterin ⇌ Glycolaldehyde + 6-hydroxymethyl dihydropterin  (cytosol)
   Genes: JOIDHODP_01864

7. 2-amino-4-hydroxy-6-hydroxymethyl-7,8-dihydropteridine:4-aminobenzoate 2-amino-4-hydroxydihydropteridine-6-methenyltransferase, EC 2.5.1.15
   ABEE + 6-hydroxymethyl dihydropterin ⇌ H2O + Dihydropteroate  (cytosol)
   Genes: JOIDHODP_01631 or JOIDHODP_01978

8. 7,8-dihydropteroate:L-glutamate ligase (ADP-forming), EC 6.3.2.12, 6.3.2.17
   ATP + L-Glutamate + Dihydropteroate → ADP + Phosphate + H+ + Dihydrofolate  (cytosol)
   Genes: JOIDHODP_00989 and JOIDHODP_00989

9. ATP:2-amino-4-hydroxy-6-hydroxymethyl-7,8-dihydropteridine 6'-pyrophosphotransferase, EC 2.7.6.3
   ATP + 6-hydroxymethyl dihydropterin → AMP + H+ + 2-Amino-4-hydroxy-6-hydroxymethyl-7-8-dihydropteridinediphosphate  (cytosol)
   Genes: JOIDHODP_01631

10. 2-amino-4-hydroxy-6-hydroxymethyl-7,8-dihydropteridine-diphosphate:4-aminobenzoate 2-amino-4-hydroxydihydropteridine-6-methenyltransferase, EC 2.5.1.15
   ABEE + 2-Amino-4-hydroxy-6-hydroxymethyl-7-8-dihydropteridinediphosphate → PPi + H+ + Dihydropteroate  (cytosol)
   Genes: JOIDHODP_01631 or JOIDHODP_01978

11. Dihydroneopterin triphosphate pyrophosphatase, EC 3.6.1.-, 3.6.1.67
   H2O + 7,8-Dihydroneopterin 3'-triphosphate → PPi + 2 H+ + Dihydroneopterin phosphate  (cytosol)
   Genes: JOIDHODP_00123

12. chorismate:L-glutamine aminotransferase, EC 2.6.1.85
   L-Glutamine + Chorismate ⇌ L-Glutamate + ADC  (cytosol)
   Genes: JOIDHODP_00177 or JOIDHODP_02606

13. Tetrahydrofolate:L-glutamate gamma-ligase (ADP-forming), EC 6.3.2.17
   ATP + L-Glutamate + Tetrahydrofolate → ADP + Phosphate + H+ + THF-L-glutamate  (cytosol)
   Genes: JOIDHODP_00989

14. 4-amino-4-deoxychorismate pyruvate-lyase, EC 4.1.3.38
   ADC → Pyruvate + H+ + ABEE  (cytosol)
   Genes: JOIDHODP_01369

15. 5,6,7,8-tetrahydrobiopterin:NAD+ oxidoreductase, EC 1.5.1.34, 1.6.99.7
   NADH + H+ + Dihydrobiopterin ⇌ NAD + Tetrahydrobiopterin  (cytosol)
   Genes: JOIDHODP_04090

16. 5,6,7,8-tetrahydrobiopterin:NADP+ oxidoreductase, EC 1.5.1.34
   NADPH + H+ + Dihydrobiopterin ⇌ NADP + Tetrahydrobiopterin  (cytosol)
   Genes: JOIDHODP_04090

17. 7-aminomethyl-7-carbaguanine:NADP+ oxidoreductase, EC 1.7.1.13
   2 NADP + Base Q ⇌ 2 NADPH + 3 H+ + 7-Cyano-7-deazaguanine  (cytosol)
   Genes: JOIDHODP_00719

Subsystem: Folate biosynthesis